One subsystem of AGORA2 Streptococcus pneumoniae PNI0002, a genome-scale metabolic model of Streptococcus pneumoniae PNI0002, version 2.01: 15 reactions and 18 genes.

reaction | equation | compartment | EC | gene rule | PMID
acetaldehyde dehydrogenase (acetylating) | Acetaldehyde + CoA + NAD+ <=> Acetyl-CoA + H+ + NADH | cytosol | 1.2.1.10 | - | -
Acetyl-CoA:carbon-dioxide ligase (ADP-forming) | Acetyl-CoA + Carboxybiotin-carboxyl-carrier protein => Holocarboxylase (biotin covalent bound to Lys residue of apoC) + Malonyl-CoA | cytosol | 6.4.1.2 | PNI0002_RS11815 and PNI0002_RS11820 | -
phosphotransacetylase | Acetyl-CoA + phosphate <=> Acetyl phosphate + CoA | cytosol | 2.3.1.8 | PNI0002_RS12645 | -
acetate kinase | Acetate + ATP <=> Acetyl phosphate + ADP | cytosol | 2.7.2.1 | PNI0002_RS07055 | -
alcohol dehydrogenase (glycerol) | D-Glyceraldehyde + H+ + NADH <=> Glycerol + NAD+ | cytosol | 1.1.1.1 | PNI0002_RS08755 or PNI0002_RS10430 | -
Lactaldehyde Dehydrogenase | H2O + (S)-lactaldehyde + NAD+ => 2 H+ + L-lactate + NADH | cytosol | 1.2.1.22 | PNI0002_RS06415 | -
L-Lactate dehydrogenase, irreversible | 2 Ferricytochrome c + L-lactate => 2 Ferrocytochrome C + 2 H+ + Pyruvate | cytosol | - | PNI0002_RS11095 | -
pyruvate formate lyase | CoA + Pyruvate => Acetyl-CoA + Formate | cytosol | 2.3.1.54 | (PNI0002_RS10265 or PNI0002_RS11970) or (PNI0002_RS10235 or PNI0002_RS13675) | -
pyruvate oxidase | H+ + O2 + phosphate + Pyruvate => Acetyl phosphate + CO2 + Hydrogen peroxide | cytosol | 1.2.3.3 | PNI0002_RS04190 | -
L-Lactate dehydrogenase (ubiquinone) | L-lactate + Ubiquinone-8 => Pyruvate + Ubiquinol-8 | cytosol | 1.1.2.3 | PNI0002_RS11095 | -
L-Lactate dehydrogenase (menaquinone) | L-lactate + Menaquinone 8 => Menaquinol 8 + Pyruvate | cytosol | 1.1.2.3 | PNI0002_RS11095 | -
phosphoenolpyruvate carboxylase, reversible | H+ + Oxaloacetate + phosphate <=> CO2 + H2O + Phosphoenolpyruvate | cytosol | 4.1.1.31 | PNI0002_RS12490 | -
Dihydroxyacetone phosphotransferase | glycerone + Phosphoenolpyruvate => Dihydroxyacetone phosphate + Pyruvate | cytosol | 2.7.1.121 | (PNI0002_RS15075 or PNI0002_RS11285) or (PNI0002_RS11285 or PNI0002_RS15075) | -
Hydroxyacylglutathione Hydrolase | H2O + (R)-S-lactoylglutathionate(1-) => Reduced glutathione + H+ + D-lactate | cytosol | 3.1.2.6 | PNI0002_RS05635 | -
Lactoylglutathione Lyase | Reduced glutathione + methylglyoxal => (R)-S-lactoylglutathionate(1-) | cytosol | 4.4.1.5 | PNI0002_RS14130 | -

Subsystem: Pyruvate metabolism